# Metabolic pathways - Petromyzon marinus (sea lamprey) (part 9 of 11)
KEGG pathway pmrn01100
Organism: Petromyzon marinus (sea lamprey) (Eukaryotes > Animals > other Vertebrates > Jawless fishes)
Projected from a reference pathway through KEGG orthologs, so not all of it need apply to this organism.

## Further reactions
* N-Acylsphingosine <=> Glucosylceramide. Glucosylceramide + H2O <=> D-Glucose + N-Acylsphingosine (R01498, EC 3.2.1.45). Catalysed by glucosylceramidase: GBA1 (116942047); non-lysosomal glucosylceramidase: GBA2 (116941948).
* N-Acylsphingosine <=> Sphingomyelin. Sphingomyelin + H2O <=> N-Acylsphingosine + Choline phosphate (R02541, EC 3.1.4.12). Catalysed by sphingomyelin phosphodiesterase: SMPD1 (116943493); sphingomyelin phosphodiesterase 2: SMPD2 (116939906); sphingomyelin phosphodiesterase 3: SMPD3 (116945909), 116952131; sphingomyelin phosphodiesterase 4: SMPD4 (116939088); ectonucleotide pyrophosphatase/phosphodiesterase family member 7: 116957350, 116957355, 116958281, 116958298.
* N-Acylsphingosine <=> Galactosylceramide. Galactosylceramide + H2O <=> D-Galactose + N-Acylsphingosine (R03617, EC 3.2.1.46). Catalysed by galactosylceramidase: GALC.
* Galactosylceramide <=> GM4. Galactosylceramide + N-Acetylneuraminate <=> GM4 + H2O (R04018, EC 3.2.1.18). Catalysed by sialidase-1: 116944885, NEU1 (116948059); sialidase-2/3/4: 116952503, 116952583.
* Galactosylceramide <=> Sulfatide. Sulfatide + H2O <=> Galactosylceramide + Sulfate (R04856, EC 3.1.6.8). Catalysed by arylsulfatase A: ARSA (116939991).
* N-Acylsphingosine <=> Ceramide 1-phosphate. Ceramide 1-phosphate + H2O <=> N-Acylsphingosine + Orthophosphate (R06522, EC 3.1.3.4). Catalysed by phospholipid phosphatase: 116937904, 116942108, 116943758, 116948805, 116948913, 116948915, 116951947; sphingosine-1-phosphate phosphatase 1: SGPP1; sphingosine-1-phosphate phosphotase 2: SGPP2.
* N-Acylsphingosine <=> Sphingomyelin. N-Acylsphingosine + Phosphatidylcholine <=> Sphingomyelin + 1,2-Diacyl-sn-glycerol (R08969, EC 2.7.8.27). Catalysed by sphingomyelin synthase / ceramide phosphoethanolamine synthase / phosphatidylethanolamine phospholipase C: 116956502, 116957745.
* S-(Hydroxymethyl)glutathione <=> S-Formylglutathione. S-(Hydroxymethyl)glutathione + NAD+ <=> S-Formylglutathione + NADH + H+ (R06983, EC 1.1.1.284). Catalysed by S-(hydroxymethyl)glutathione dehydrogenase / alcohol dehydrogenase: ADH5.
* S-Formylglutathione <=> Formate. S-Formylglutathione + H2O <=> Formate + Glutathione (R00527, EC 3.1.2.12). Catalysed by S-formylglutathione hydrolase: ESD (116954481).
* (GlcNAc)2 (Man)5 (Asn)1 <=> (GlcNAc)3 (Man)5 (Asn)1. UDP-N-acetyl-D-glucosamine + G00012 <=> UDP + G00013 (R05983, EC 2.4.1.101). Catalysed by alpha-1,3-mannosyl-glycoprotein beta-1,2-N-acetylglucosaminyltransferase: MGAT1 (116958110).
* (GalNAc)2 (GlcA)1 (S)2 <=> DWA-2. G12336 + H2O <=> DWA-2 + N-Acetylgalactosamine 4-sulfate (R07825, EC 3.2.1.35). Catalysed by hyaluronoglucosaminidase: 116942361, HYAL2, 116949404.
* Molybdoenzyme molybdenum cofactor <=> Thio-molybdenum cofactor. Molybdoenzyme molybdenum cofactor + L-Cysteine + Reduced acceptor + H+ <=> Thio-molybdenum cofactor + L-Alanine + H2O + Acceptor (R11583, EC 2.8.1.9). Catalysed by molybdenum cofactor sulfurtransferase: MOCOS (116938551).
* Dopamine <=> 3,4-Dihydroxyphenylacetaldehyde. Dopamine + H2O + Oxygen <=> 3,4-Dihydroxyphenylacetaldehyde + Ammonia + Hydrogen peroxide (R04300, EC 1.4.3.4). Catalysed by monoamine oxidase: 116941131, NAT9, 116957114.
* 3-Methoxytyramine <=> 3-Methoxy-4-hydroxyphenylacetaldehyde. 3-Methoxytyramine + H2O + Oxygen <=> 3-Methoxy-4-hydroxyphenylacetaldehyde + Hydrogen peroxide + Ammonia (R04890, EC 1.4.3.4). Catalysed by monoamine oxidase: 116941131, NAT9, 116957114.
* 5-Oxoproline <=> L-Glutamate. ATP + 5-Oxoproline + 2 H2O <=> ADP + Orthophosphate + L-Glutamate (R00251, EC 3.5.2.9). Catalysed by 5-oxoprolinase (ATP-hydrolysing): OPLAH (116944201).
* Propanoate <=> Propanoyl-CoA. ATP + Propanoate + CoA <=> AMP + Diphosphate + Propanoyl-CoA (R00925, EC 6.2.1.1, 6.2.1.17). Catalysed by acetyl-CoA synthetase: 116945125, ACSS1, 116951658; propionyl-CoA synthetase: ACSS3 (116939886).
* D-Tagatose 6-phosphate <=> D-Tagatose 1,6-bisphosphate. D-Tagatose 6-phosphate + ATP <=> D-Tagatose 1,6-bisphosphate + ADP (R03236, EC 2.7.1.11). Catalysed by 6-phosphofructokinase 1: PFKP, 116941058, 116945286, 116948704.
* D-Tagatose 6-phosphate <=> D-Tagatose 1,6-bisphosphate. CTP + D-Tagatose 6-phosphate <=> CDP + D-Tagatose 1,6-bisphosphate (R03237, EC 2.7.1.11). Catalysed by 6-phosphofructokinase 1: PFKP, 116941058, 116945286, 116948704.
* D-Tagatose 6-phosphate <=> D-Tagatose 1,6-bisphosphate. UTP + D-Tagatose 6-phosphate <=> UDP + D-Tagatose 1,6-bisphosphate (R03238, EC 2.7.1.11). Catalysed by 6-phosphofructokinase 1: PFKP, 116941058, 116945286, 116948704.
* D-Tagatose 6-phosphate <=> D-Tagatose 1,6-bisphosphate. ITP + D-Tagatose 6-phosphate <=> IDP + D-Tagatose 1,6-bisphosphate (R03239, EC 2.7.1.11). Catalysed by 6-phosphofructokinase 1: PFKP, 116941058, 116945286, 116948704.
* D-myo-Inositol 1,4,5-trisphosphate <=> 1D-myo-Inositol 1,4-bisphosphate. D-myo-Inositol 1,4,5-trisphosphate + H2O <=> 1D-myo-Inositol 1,4-bisphosphate + Orthophosphate (R03394, EC 3.1.3.56). Catalysed by inositol polyphosphate 5-phosphatase INPP5A: INPP5A; inositol polyphosphate 5-phosphatase INPP5J/K: 116957778.
* 1D-myo-Inositol 1,4-bisphosphate <=> myo-Inositol 4-phosphate. 1D-myo-Inositol 1,4-bisphosphate + H2O <=> myo-Inositol 4-phosphate + Orthophosphate (R03393, EC 3.1.3.57). Catalysed by inositol polyphosphate 1-phosphatase: INPP1.
* myo-Inositol 4-phosphate <=> myo-Inositol. myo-Inositol 4-phosphate + H2O <=> myo-Inositol + Orthophosphate (R01186, EC 3.1.3.25). Catalysed by myo-inositol-1(or 4)-monophosphatase: 116952030.
* D-myo-Inositol 1,4,5-trisphosphate <=> 1D-myo-Inositol 1,3,4,5-tetrakisphosphate. 1D-myo-Inositol 1,3,4,5-tetrakisphosphate + H2O <=> D-myo-Inositol 1,4,5-trisphosphate + Orthophosphate (R03434, EC 3.1.3.62). Catalysed by multiple inositol-polyphosphate phosphatase / 2,3-bisphosphoglycerate 3-phosphatase: 116950873, 116950942.
* 1D-myo-Inositol 1,3,4,5-tetrakisphosphate <=> 1D-myo-Inositol 1,3,4-trisphosphate. ATP + 1D-myo-Inositol 1,3,4-trisphosphate <=> ADP + 1D-myo-Inositol 1,3,4,5-tetrakisphosphate (R03428, EC 2.7.1.159). Catalysed by inositol-1,3,4-trisphosphate 5/6-kinase / inositol-tetrakisphosphate 1-kinase: 116939790, 116948276.
* D-myo-Inositol 1,4,5-trisphosphate <=> 1D-myo-Inositol 1,4,5,6-tetrakisphosphate. ATP + D-myo-Inositol 1,4,5-trisphosphate <=> ADP + 1D-myo-Inositol 1,4,5,6-tetrakisphosphate (R05800, EC 2.7.1.151). Catalysed by inositol-polyphosphate multikinase: IPMK.
* 1D-myo-Inositol 1,4,5,6-tetrakisphosphate <=> 1D-myo-Inositol 1,3,4,5,6-pentakisphosphate. ATP + 1D-myo-Inositol 1,4,5,6-tetrakisphosphate <=> ADP + 1D-myo-Inositol 1,3,4,5,6-pentakisphosphate (R05801, EC 2.7.1.151). Catalysed by inositol-polyphosphate multikinase: IPMK.
* Putrescine <=> 4-Aminobutyraldehyde. Putrescine + Oxygen + H2O <=> 4-Aminobutyraldehyde + Ammonia + Hydrogen peroxide (R01151, EC 1.4.3.22). Catalysed by diamine oxidase: 116938772, 116938773, 116938775, 116938776, 116938887.
* 4-Aminobutyraldehyde <=> 4-Aminobutanoate. 4-Aminobutyraldehyde + NADP+ + H2O <=> 4-Aminobutanoate + NADPH + H+ (R01986, EC 1.2.1.3). Catalysed by aldehyde dehydrogenase (NAD+): 116936860, 116937977, 116939079, ALDH16A1, 116958558; aldehyde dehydrogenase family 9 member A1: ALDH9A1; aldehyde dehydrogenase family 7 member A1: ALDH7A1.
* 4-Aminobutyraldehyde <=> 4-Aminobutanoate. 4-Aminobutyraldehyde + NAD+ + H2O <=> 4-Aminobutanoate + NADH + H+ (R02549, EC 1.2.1.3). Catalysed by aldehyde dehydrogenase (NAD+): 116936860, 116937977, 116939079, ALDH16A1, 116958558; aldehyde dehydrogenase family 9 member A1: ALDH9A1; aldehyde dehydrogenase family 7 member A1: ALDH7A1.
* Putrescine <=> N-Acetylputrescine. Acetyl-CoA + Putrescine <=> CoA + N-Acetylputrescine (R01154, EC 2.3.1.57). Catalysed by diamine N-acetyltransferase: 116936953, 116952868, 116956735, 116956736, 116956801, 116958043.
* 5-Hydroxy-L-tryptophan <=> 5-Hydroxy-N-formylkynurenine. 5-Hydroxy-L-tryptophan + Oxygen <=> 5-Hydroxy-N-formylkynurenine (R02702, EC 1.13.11.52). Catalysed by indoleamine 2,3-dioxygenase: 116940531.
* 5-Hydroxy-N-formylkynurenine <=> 5-Hydroxykynurenine. 5-Hydroxy-N-formylkynurenine + H2O <=> 5-Hydroxykynurenine + Formate (R04911, EC 3.5.1.9). Catalysed by arylformamidase: AFMID.
* L-Noradrenaline <=> 3,4-Dihydroxymandelaldehyde. L-Noradrenaline + H2O + Oxygen <=> 3,4-Dihydroxymandelaldehyde + Ammonia + Hydrogen peroxide (R02532, EC 1.4.3.4). Catalysed by monoamine oxidase: 116941131, NAT9, 116957114.
* 3,4-Dihydroxymandelaldehyde <=> L-Adrenaline. L-Adrenaline + H2O + Oxygen <=> 3,4-Dihydroxymandelaldehyde + Methylamine + Hydrogen peroxide (R02919, EC 1.4.3.4). Catalysed by monoamine oxidase: 116941131, NAT9, 116957114.
* L-Metanephrine <=> 3-Methoxy-4-hydroxyphenylglycolaldehyde. L-Metanephrine + H2O + Oxygen <=> 3-Methoxy-4-hydroxyphenylglycolaldehyde + Hydrogen peroxide + Methylamine (R04894, EC 1.4.3.4). Catalysed by monoamine oxidase: 116941131, NAT9, 116957114.
* 3,4-Dihydroxymandelaldehyde <=> 3,4-Dihydroxyphenylethyleneglycol. 3,4-Dihydroxyphenylethyleneglycol + NAD+ <=> 3,4-Dihydroxymandelaldehyde + NADH + H+ (R04880, EC 1.1.1.1). Catalysed by S-(hydroxymethyl)glutathione dehydrogenase / alcohol dehydrogenase: ADH5.
* L-Normetanephrine <=> 3-Methoxy-4-hydroxyphenylglycolaldehyde. L-Normetanephrine + H2O + Oxygen <=> 3-Methoxy-4-hydroxyphenylglycolaldehyde + Ammonia + Hydrogen peroxide (R04893, EC 1.4.3.4). Catalysed by monoamine oxidase: 116941131, NAT9, 116957114.
* L-Glutamate 5-semialdehyde <=> L-Glutamate. L-Glutamate 5-semialdehyde + NAD+ + H2O <=> L-Glutamate + NADH + H+ (R00245, EC 1.2.1.88). Catalysed by 1-pyrroline-5-carboxylate dehydrogenase: ALDH4A1.
* 3'-Phosphoadenylyl sulfate <=> Adenylyl sulfate. 3'-Phosphoadenylyl sulfate + H2O <=> Adenylyl sulfate + Orthophosphate (R00508, EC 3.1.3.7). Catalysed by 3'(2'), 5'-bisphosphate nucleotidase: BPNT1 (116939579); Golgi-resident PAP phosphatase: BPNT2 (116942578).
* UDP-alpha-D-galactose <=> Lactose. UDP-alpha-D-galactose + D-Glucose <=> UDP + Lactose (R00503, EC 2.4.1.22). Catalysed by beta-1,4-galactosyltransferase 1: 116951833; beta-1,4-galactosyltransferase 2: 116948918, 116948919, 116948920, 116955428, 116958747.
* Lactose <=> alpha-D-Glucose + D-Galactose. Lactose + H2O <=> alpha-D-Glucose + D-Galactose (R01678, EC 3.2.1.108, 3.2.1.23). Catalysed by lactase-phlorizin hydrolase: LCT (116937990); beta-galactosidase: 116943958.
* Raffinose <=> Sucrose. Raffinose + H2O <=> D-Galactose + Sucrose (R01103, EC 3.2.1.22). Catalysed by alpha-galactosidase: GLA (116943621).
* Melibiose <=> D-Glucose. Melibiose + H2O <=> D-Galactose + D-Glucose (R01101, EC 3.2.1.22). Catalysed by alpha-galactosidase: GLA.
* D-Gal alpha 1->6D-Gal alpha 1->6D-Glucose <=> D-Galactose. D-Gal alpha 1->6D-Gal alpha 1->6D-Glucose + H2O <=> D-Galactose + Melibiose (R05549, EC 3.2.1.22). Catalysed by alpha-galactosidase: GLA.
* Raffinose <=> Stachyose. Stachyose + H2O <=> Raffinose + D-Galactose (R03634, EC 3.2.1.22). Catalysed by alpha-galactosidase: GLA.
* 1-Alkyl-2-acylglycerol <=> 1-Alkyl-2-acylglycerophosphoethanolamine. CDP-ethanolamine + 1-Alkyl-2-acylglycerol <=> CMP + 1-Alkyl-2-acylglycerophosphoethanolamine (R06364, EC 2.7.8.1). Catalysed by ethanolaminephosphotransferase: SELENOI; choline/ethanolamine phosphotransferase: 116956389.
* sn-Glycerol 3-phosphate <=> Glycerone phosphate. sn-Glycerol 3-phosphate + NAD+ <=> Glycerone phosphate + NADH + H+ (R00842, EC 1.1.1.8). Catalysed by glycerol-3-phosphate dehydrogenase (NAD+): 116938252, GPD1L (116941082).
* sn-Glycerol 3-phosphate <=> Glycerol. ATP + Glycerol <=> ADP + sn-Glycerol 3-phosphate (R00847, EC 2.7.1.30). Catalysed by glycerol kinase: 116953035.
* sn-Glycerol 3-phosphate <=> Glycerone phosphate. sn-Glycerol 3-phosphate + FAD <=> Glycerone phosphate + FADH2 (R00848, EC 1.1.5.3). Catalysed by glycerol-3-phosphate dehydrogenase: GPD2 (116938648).
* Acylglycerone phosphate <=> O-Alkylglycerone phosphate. Acylglycerone phosphate + Long-chain alcohol <=> O-Alkylglycerone phosphate + Long-chain acid anion (R04311, EC 2.5.1.26). Catalysed by alkyldihydroxyacetonephosphate synthase: AGPS (116943936).
* 1-Alkyl-2-acetyl-sn-glycerol <=> 2-Acetyl-1-alkyl-sn-glycero-3-phosphocholine. CDP-choline + 1-Alkyl-2-acetyl-sn-glycerol <=> CMP + 2-Acetyl-1-alkyl-sn-glycero-3-phosphocholine (R04321, EC 2.7.8.2). Catalysed by diacylglycerol cholinephosphotransferase: 116958677; choline/ethanolamine phosphotransferase: 116956389.
* 2-Acetyl-1-alkyl-sn-glycero-3-phosphocholine <=> 1-Organyl-2-lyso-sn-glycero-3-phosphocholine. Acetyl-CoA + 1-Organyl-2-lyso-sn-glycero-3-phosphocholine <=> CoA + 2-Acetyl-1-alkyl-sn-glycero-3-phosphocholine (R03437, EC 2.3.1.67). Catalysed by lysophosphatidylcholine acyltransferase / lyso-PAF acetyltransferase: 116944046, 116952068.
* 1-Organyl-2-lyso-sn-glycero-3-phosphocholine <=> 1-Radyl-2-acyl-sn-glycero-3-phosphocholine. Acyl-CoA + 1-Organyl-2-lyso-sn-glycero-3-phosphocholine <=> CoA + 1-Radyl-2-acyl-sn-glycero-3-phosphocholine (R03438, EC 2.3.1.23). Catalysed by lysophosphatidylcholine acyltransferase / lyso-PAF acetyltransferase: 116944046, 116952068.
* 1-Organyl-2-lyso-sn-glycero-3-phosphocholine <=> 1-Radyl-2-acyl-sn-glycero-3-phosphocholine. 1-Radyl-2-acyl-sn-glycero-3-phosphocholine + H2O <=> 1-Organyl-2-lyso-sn-glycero-3-phosphocholine + Carboxylate (R07387, EC 3.1.1.4). Catalysed by secretory phospholipase A2: 116937493, 116940323, 116946826, 116946827, 116946955, 116946956, 116946958, 116946960, 116946991, 116950958; phospholipase B1, membrane-associated: 116953854; cytosolic phospholipase A2: PLA2G4F, PLA2G4A; calcium-independent phospholipase A2: PLA2G6; HRAS-like suppressor 3: 116958681.
* 2-Acetyl-1-alkyl-sn-glycero-3-phosphocholine <=> 1-Organyl-2-lyso-sn-glycero-3-phosphocholine. 2-Acetyl-1-alkyl-sn-glycero-3-phosphocholine + H2O <=> 1-Organyl-2-lyso-sn-glycero-3-phosphocholine + Acetate (R04452, EC 3.1.1.47). Catalysed by platelet-activating factor acetylhydrolase: PAFAH2 (116942699); platelet-activating factor acetylhydrolase IB subunit alpha: PAFAH1B1 (116950138); platelet-activating factor acetylhydrolase IB subunit beta/gamma: 116957560.
* 1,2-Diacyl-sn-glycerol <=> Phosphatidate. ATP + 1,2-Diacyl-sn-glycerol <=> ADP + Phosphatidate (R02240, EC 2.7.1.107). Catalysed by diacylglycerol kinase (ATP): DGKB (116938745), 116940025, DGKQ (116940696), 116941046, 116945674, 116952594, 116954547, DGKE (116955198).
* N-Acetyl-D-glucosamine 6-phosphate <=> D-Glucosamine 6-phosphate. N-Acetyl-D-glucosamine 6-phosphate + H2O <=> D-Glucosamine 6-phosphate + Acetate (R02059, EC 3.5.1.25). Catalysed by N-acetylglucosamine-6-phosphate deacetylase: AMDHD2 (116951433).
* cis-4-Hydroxy-D-proline <=> 1-Pyrroline-4-hydroxy-2-carboxylate. cis-4-Hydroxy-D-proline + Oxygen <=> 1-Pyrroline-4-hydroxy-2-carboxylate + Hydrogen peroxide (R04221, EC 1.4.3.3). Catalysed by D-amino-acid oxidase: DAO.
* 3-(Methylthio)propanoate <=> 1,2-Dihydroxy-5-(methylthio)pent-1-en-3-one. 1,2-Dihydroxy-5-(methylthio)pent-1-en-3-one + Oxygen <=> 3-(Methylthio)propanoate + Formate + CO (R07363, EC 1.13.11.53). Catalysed by 1,2-dihydroxy-3-keto-5-methylthiopentene dioxygenase: ADI1.
* Ethylene oxide <=> Ethylene glycol. Ethylene oxide + H2O <=> Ethylene glycol (R05842, EC 3.3.2.10). Catalysed by soluble epoxide hydrolase / lipid-phosphate phosphatase: EPHX2 (116946627).
* Phytic acid <=> 1-Diphosinositol pentakisphosphate. ATP + Phytic acid <=> ADP + 1-Diphosinositol pentakisphosphate (R05799, EC 2.7.4.24). Catalysed by inositol-hexakisphosphate/diphosphoinositol-pentakisphosphate 1-kinase: 116941111, 116950846.
* 1-Diphosinositol pentakisphosphate <=> 1D-myo-Inositol 1,5-bis(diphosphate) 2,3,4,6-tetrakisphosphate. ATP + 1-Diphosinositol pentakisphosphate <=> ADP + 1D-myo-Inositol 1,5-bis(diphosphate) 2,3,4,6-tetrakisphosphate (R10548, EC 2.7.4.21). Catalysed by inositol-hexakisphosphate 5-kinase: IP6K1 (116947420), 116947473, IP6K2 (116947474).
* Phytic acid <=> 5-PP-InsP5. ATP + Phytic acid <=> ADP + 5-PP-InsP5 (R09087, EC 2.7.4.21). Catalysed by inositol-hexakisphosphate 5-kinase: IP6K1, 116947473, IP6K2.
* 5-PP-InsP5 <=> 1D-myo-Inositol 1,5-bis(diphosphate) 2,3,4,6-tetrakisphosphate. ATP + 5-PP-InsP5 <=> ADP + 1D-myo-Inositol 1,5-bis(diphosphate) 2,3,4,6-tetrakisphosphate (R08964, EC 2.7.4.24). Catalysed by inositol-hexakisphosphate/diphosphoinositol-pentakisphosphate 1-kinase: 116941111, 116950846.
* Calcidiol <=> Secalciferol. Calcidiol + 2 Reduced adrenal ferredoxin + 2 H+ + Oxygen <=> Secalciferol + 2 Oxidized adrenal ferredoxin + H2O (R09516, EC 1.14.15.16). Catalysed by vitamin D3 24-hydroxylase: CYP24A1 (116952143).
* Calcitriol <=> Calcitetrol. Calcitriol + 2 Reduced adrenal ferredoxin + 2 H+ + Oxygen <=> Calcitetrol + 2 Oxidized adrenal ferredoxin + H2O (R09515, EC 1.14.15.16). Catalysed by vitamin D3 24-hydroxylase: CYP24A1.
* 1-Acylglycerol <=> 1-Acyl-sn-glycerol 3-phosphate. ATP + 1-Acylglycerol <=> ADP + 1-Acyl-sn-glycerol 3-phosphate (R02757, EC 2.7.1.94). Catalysed by acylglycerol kinase: AGK (116949605).
* 1-Acylglycerol <=> 1,2-Diacyl-sn-glycerol. Acyl-CoA + 1-Acylglycerol <=> CoA + 1,2-Diacyl-sn-glycerol (R03755, EC 2.3.1.22). Catalysed by 2-acylglycerol O-acyltransferase 2: 116956785.
* 1-Acylglycerol <=> 1,2-Diacyl-sn-glycerol. 2,3-Dehydroacyl-CoA + 1-Acylglycerol <=> CoA + 1,2-Diacyl-sn-glycerol (R03756, EC 2.3.1.22). Catalysed by 2-acylglycerol O-acyltransferase 2: 116956785.
* Lactosylceramide <=> Globotriaosylceramide. H2O + Globotriaosylceramide <=> D-Galactose + Lactosylceramide (R05961, EC 3.2.1.22). Catalysed by alpha-galactosidase: GLA.
* Globotriaosylceramide <=> Globoside. H2O + Globoside <=> N-Acetyl-D-galactosamine + Globotriaosylceramide (R05963, EC 3.2.1.52). Catalysed by hexosaminidase: 116939875.
* Galactosylgloboside <=> Monosialylgalactosylgloboside. CMP-N-acetylneuraminate + Galactosylgloboside <=> CMP + Monosialylgalactosylgloboside (R05967, EC 2.4.3.2). Catalysed by beta-galactoside alpha-2,3-sialyltransferase (sialyltransferase 4B): 116940480, ST3GAL2.
* Monosialylgalactosylgloboside <=> V3(NeuAc)2-Gb5Cer. Monosialylgalactosylgloboside + CMP-N-acetylneuraminate <=> V3(NeuAc)2-Gb5Cer + CMP (R13175, EC 2.4.3.8). Catalysed by alpha-N-acetylneuraminate alpha-2,8-sialyltransferase (sialyltransferase 8A): ST8SIA1.
* Lactosylceramide <=> iGb3-Cer. UDP-D-galactose + Lactosylceramide <=> UDP + iGb3-Cer (R11320, EC 2.4.1.87). Catalysed by alpha-1,3-galactosyltransferase 2: 116938936, 116939603, 116950227.
* GM3 <=> GM2. UDP-N-acetyl-D-galactosamine + GM3 <=> UDP + GM2 (R05939, EC 2.4.1.92). Catalysed by (N-Acetylneuraminyl)-galactosylglucosylceramide N-acetylgalactosaminyltransferase: 116944255, 116946880, 116946891, 116951224.
* GM2 <=> GM1. UDP-D-galactose + GM2 <=> UDP + GM1 (R05941, EC 2.4.1.62). Catalysed by ganglioside galactosyltransferase: 116953260.
* GM1 <=> GD1a. CMP-N-acetylneuraminate + GM1 <=> CMP + GD1a (R05942, EC 2.4.3.2). Catalysed by beta-galactoside alpha-2,3-sialyltransferase (sialyltransferase 4B): 116940480, ST3GAL2.
* GM2 <=> GM1. GM1 + H2O <=> GM2 + D-Galactose (R06010, EC 3.2.1.23). Catalysed by beta-galactosidase: 116943958.
* GM3 <=> GM2. GM2 + H2O <=> GM3 + N-Acetyl-D-galactosamine (R06004, EC 3.2.1.52). Catalysed by hexosaminidase: 116939875.
* GD3 <=> GD2. UDP-N-acetyl-D-galactosamine + GD3 <=> UDP + GD2 (R05946, EC 2.4.1.92). Catalysed by (N-Acetylneuraminyl)-galactosylglucosylceramide N-acetylgalactosaminyltransferase: 116944255, 116946880, 116946891, 116951224.
* GD2 <=> GD1b. UDP-D-galactose + GD2 <=> UDP + GD1b (R05948, EC 2.4.1.62). Catalysed by ganglioside galactosyltransferase: 116953260.
* GD1b <=> GT1b. CMP-N-acetylneuraminate + GD1b <=> CMP + GT1b (R05949, EC 2.4.3.2). Catalysed by beta-galactoside alpha-2,3-sialyltransferase (sialyltransferase 4B): 116940480, ST3GAL2.
* GT3 <=> GT2. UDP-N-acetyl-D-galactosamine + GT3 <=> UDP + GT2 (R05952, EC 2.4.1.92). Catalysed by (N-Acetylneuraminyl)-galactosylglucosylceramide N-acetylgalactosaminyltransferase: 116944255, 116946880, 116946891, 116951224.
* GT2 <=> GT1c. UDP-D-galactose + GT2 <=> UDP + GT1c (R05953, EC 2.4.1.62). Catalysed by ganglioside galactosyltransferase: 116953260.
* Phosphatidylethanolamine <=> Phosphatidate. Phosphatidylethanolamine + H2O <=> Ethanolamine + Phosphatidate (R02051, EC 3.1.4.4). Catalysed by phospholipase D1/2: 116952528, 116954540, 116956727; phospholipase D3/4: 116943323, 116947891.
* Phosphatidylethanolamine <=> Phosphatidylserine. Phosphatidylethanolamine + L-Serine <=> Phosphatidylserine + Ethanolamine (R07376, EC 2.7.8.29). Catalysed by phosphatidylserine synthase 2: PTDSS2 (116939914), 116945620.
* CDP-diacylglycerol + Phosphatidylglycerol <=> Cardiolipin. Phosphatidylglycerol + CDP-diacylglycerol <=> Cardiolipin + CMP (R02030, EC 2.7.8.41). Catalysed by cardiolipin synthase (CMP-forming): CRLS1 (116947335).
* D-Glucose 6-phosphate <=> D-Glucose. ATP + D-Glucose <=> ADP + D-Glucose 6-phosphate (R00299, EC 2.7.1.1, 2.7.1.2). Catalysed by hexokinase: 116936811, 116940736, 116944686; glucokinase: GCK.
* D-Glucose 6-phosphate <=> D-Glucose. D-Glucose 6-phosphate + H2O <=> D-Glucose + Orthophosphate (R00303, EC 3.1.3.9). Catalysed by glucose-6-phosphatase: 116947076, 116949542, G6PC1.
* D-Glucose 6-phosphate <=> D-Fructose 6-phosphate (R00771, EC 5.3.1.9). Catalysed by glucose-6-phosphate isomerase: 116945967, 116957842.
* D-Glucose 6-phosphate <=> 1D-myo-Inositol 3-phosphate (R07324, EC 5.5.1.4). Catalysed by myo-inositol-1-phosphate synthase: ISYNA1 (116940241).
* D-Ornithine <=> 5-Amino-2-oxopentanoic acid. D-Ornithine + H2O + Oxygen <=> 5-Amino-2-oxopentanoic acid + Ammonia + Hydrogen peroxide (R02457, EC 1.4.3.3). Catalysed by D-amino-acid oxidase: DAO.
* Lactosylceramide <=> Glucosylceramide. Lactosylceramide + H2O <=> Glucosylceramide + D-Galactose (R03355, EC 3.2.1.23). Catalysed by beta-galactosidase: 116943958.
* Lactosylceramide <=> GA2. UDP-N-acetyl-D-galactosamine + Lactosylceramide <=> UDP + GA2 (R05938, EC 2.4.1.92). Catalysed by (N-Acetylneuraminyl)-galactosylglucosylceramide N-acetylgalactosaminyltransferase: 116944255, 116946880, 116946891, 116951224.
* GA2 <=> Asialo-GM1. UDP-D-galactose + GA2 <=> UDP + Asialo-GM1 (R05956, EC 2.4.1.62). Catalysed by ganglioside galactosyltransferase: 116953260.
* Asialo-GM1 <=> GM1b. CMP-N-acetylneuraminate + Asialo-GM1 <=> CMP + GM1b (R05957, EC 2.4.3.2). Catalysed by beta-galactoside alpha-2,3-sialyltransferase (sialyltransferase 4B): 116940480, ST3GAL2.
* Lactosylceramide <=> Lactosylceramide sulfate. 3'-Phosphoadenylyl sulfate + Lactosylceramide <=> Adenosine 3',5'-bisphosphate + Lactosylceramide sulfate (R12960, EC 2.8.2.11). Catalysed by galactosylceramide sulfotransferase: GAL3ST1, 116944270, 116947092, 116950779, 116955206.
* Lactosylceramide sulfate <=> Gangliotriaosylceramide-II3 sulfate. UDP-N-acetyl-D-galactosamine + Lactosylceramide sulfate <=> UDP + Gangliotriaosylceramide-II3 sulfate (R12962, EC 2.4.1.92). Catalysed by (N-Acetylneuraminyl)-galactosylglucosylceramide N-acetylgalactosaminyltransferase: 116944255, 116946880, 116946891, 116951224.
* Lactosylceramide sulfate <=> Gangliotriaosylceramide-II3 sulfate. Gangliotriaosylceramide-II3 sulfate + H2O <=> Lactosylceramide sulfate + N-Acetyl-D-galactosamine (R12963, EC 3.2.1.52). Catalysed by hexosaminidase: 116939875.
* Lactosylceramide <=> Lactosylceramide sulfate. Lactosylceramide sulfate + H2O <=> Lactosylceramide + Sulfate (R12961, EC 3.1.6.8). Catalysed by arylsulfatase A: ARSA.
* Glutathione <=> Cys-Gly. Glutathione + H2O <=> Cys-Gly + L-Glutamate (R00494, EC 3.4.19.13). Catalysed by gamma-glutamyltranspeptidase / glutathione hydrolase: GGT7 (116946663); gamma-glutamyltranspeptidase / glutathione hydrolase / leukotriene-C4 hydrolase: 116939089, 116939090, GGT1 (116950187).
* Cys-Gly <=> Glycine + L-Cysteine. Cys-Gly + H2O <=> L-Cysteine + Glycine (R00899, EC 3.4.11.1, 3.4.11.2). Catalysed by leucyl aminopeptidase: 116941365; aminopeptidase N: 116940231, 116941889, 116942136; cytosol aminopeptidase: LAP3 (116940535).
* Glutathione <=> (5-L-Glutamyl)-L-amino acid. Glutathione + L-Amino acid <=> Cys-Gly + (5-L-Glutamyl)-L-amino acid (R01262, EC 2.3.2.2). Catalysed by gamma-glutamyltranspeptidase / glutathione hydrolase: GGT7; gamma-glutamyltranspeptidase / glutathione hydrolase / leukotriene-C4 hydrolase: 116939089, 116939090, GGT1.
* Glutathione <=> R-S-Glutathione. RX + Glutathione <=> Halide + R-S-Glutathione (R03522, EC 2.5.1.18). Catalysed by glutathione S-transferase: 116937459, GSTT2B (116939167), 116939816, 116939817, 116941688, MGST3 (116942273), MGST1 (116945602), GSTO1 (116945814), 116947421, 116948110, 116950142, 116957465; prostaglandin-H2 D-isomerase / glutathione transferase: HPGDS (116950915); glutathione S-transferase kappa 1: GSTK1 (116957808).
* R-S-Glutathione <=> R-S-Cysteinylglycine. R-S-Glutathione + H2O <=> R-S-Cysteinylglycine + L-Glutamate (R03916, EC 2.3.2.2). Catalysed by gamma-glutamyltranspeptidase / glutathione hydrolase: GGT7; gamma-glutamyltranspeptidase / glutathione hydrolase / leukotriene-C4 hydrolase: 116939089, 116939090, GGT1.
* R-S-Cysteinylglycine <=> S-Substituted L-cysteine. R-S-Cysteinylglycine + H2O <=> S-Substituted L-cysteine + Glycine (R04951, EC 3.4.11.1, 3.4.11.2). Catalysed by leucyl aminopeptidase: 116941365; aminopeptidase N: 116940231, 116941889, 116942136; cytosol aminopeptidase: LAP3.
* Glutathione disulfide <=> Glutathione. 2 Glutathione + NADP+ <=> Glutathione disulfide + NADPH + H+ (R00115, EC 1.8.1.7). Catalysed by glutathione reductase (NADPH): GSR (116942059).
* Glutathione <=> 5-Oxoproline + Cys-Gly. Glutathione <=> Cys-Gly + 5-Oxoproline (R11861, EC 4.3.2.7). Catalysed by glutathione-specific gamma-glutamylcyclotransferase: CHAC2 (116947377).
* Glutathione disulfide <=> Glutathione. Hydrogen peroxide + 2 Glutathione <=> Glutathione disulfide + 2 H2O (R00274, EC 1.11.1.9). Catalysed by glutathione peroxidase: 116940157, 116944507, 116944971, 116949437, 116949438, GPX7 (116956796).
* Glutathione disulfide <=> Glutathione. Insulin + 2 Glutathione <=> Reduced insulin + Glutathione disulfide (R02824, EC 1.8.4.2). Catalysed by protein-disulfide reductase (glutathione): 116943204, 116948886, 116951997.
* Glutathione disulfide <=> Glutathione. Lipid hydroperoxide + 2 Glutathione <=> Lipid + Glutathione disulfide + 2 H2O (R03167, EC 1.11.1.12). Catalysed by phospholipid-hydroperoxide glutathione peroxidase: GPX4 (116951847).
* Glutathione disulfide <=> Glutathione. Protein dithiol + Glutathione disulfide <=> Protein disulfide + 2 Glutathione (R03915, EC 1.8.4.2). Catalysed by protein-disulfide reductase (glutathione): 116943204, 116948886, 116951997.
* Glutathione disulfide <=> Glutathione. 2 Glutathione + ROOH <=> Glutathione disulfide + H2O + ROH (R12578, EC 1.11.1.27). Catalysed by peroxiredoxin 6: PRDX6, 116958210.
* Lc4Cer <=> 3'-isoLM1. CMP-N-acetylneuraminate + Lc4Cer <=> CMP + 3'-isoLM1 (R06153, EC 2.4.3.6). Catalysed by N-acetyllactosaminide alpha-2,3-sialyltransferase (sialyltransferase 6): 116952941, 116957755; beta-galactoside alpha-2,3-sialyltransferase (sialyltransferase 4C): 116936987, 116953511, 116958754.
* Lc4Cer <=> (Gal)3 (Glc)1 (GlcNAc)1 (Cer)1. UDP-D-galactose + Lc4Cer <=> UDP + G00038 (R06169, EC 2.4.1.87). Catalysed by N-acetyllactosaminide 3-alpha-galactosyltransferase: 116953205.
* Paragloboside <=> nLc5Cer. UDP-N-acetyl-D-glucosamine + Paragloboside <=> UDP + nLc5Cer (R05975, EC 2.4.1.149). Catalysed by N-acetyllactosaminide beta-1,3-N-acetylglucosaminyltransferase: B3GNT2 (116939495); beta-1,3-N-acetylglucosaminyltransferase 3: 116943159, 116950398, 116950418, 116951898.
* nLc5Cer <=> nLc6Cer. UDP-D-galactose + nLc5Cer <=> UDP + nLc6Cer (R06033, EC 2.4.1.-). Catalysed by beta-1,4-galactosyltransferase 1: 116951833; beta-1,4-galactosyltransferase 3: 116948174, B4GALT3; beta-1,4-galactosyltransferase 4: 116955899.
* Paragloboside <=> IV3Gala-nLc4-Cer. UDP-D-galactose + Paragloboside <=> UDP + IV3Gala-nLc4-Cer (R05978, EC 2.4.1.87). Catalysed by N-acetyllactosaminide 3-alpha-galactosyltransferase: 116953205.
* IV2Fuc-nLc4Cer <=> III3,IV2Fuc-nLc4Cer. GDP-L-fucose + IV2Fuc-nLc4Cer <=> GDP + III3,IV2Fuc-nLc4Cer (R06095, EC 2.4.1.-). Catalysed by galactoside alpha-1,3-fucosyltransferase 4: FUT7 (116957416).
* Paragloboside <=> III3Fuc-nLc4Cer. GDP-L-fucose + Paragloboside <=> GDP + III3Fuc-nLc4Cer (R06025, EC 2.4.1.-). Catalysed by galactoside alpha-1,3-fucosyltransferase 4: FUT7.
* L-Fucose <=> L-Fucono-1,5-lactone. L-Fucose + NAD+ <=> L-Fucono-1,5-lactone + NADH + H+ (R08926, EC 1.1.1.122). Catalysed by D-threo-aldose 1-dehydrogenase: HSD17B14.
* Peptide <=> L-Proline. Peptide + H2O <=> L-Proline + Peptide (R00135, EC 3.4.11.5). Catalysed by cytosol aminopeptidase: LAP3.
* Pyridoxal <=> Pyridoxal phosphate. Pyridoxal phosphate + H2O <=> Pyridoxal + Orthophosphate (R00173, EC 3.1.3.74). Catalysed by pyridoxal phosphate phosphatase PHOSPHO2: 116954790.
* P1,P3-Bis(5'-adenosyl) triphosphate <=> ADP. P1,P3-Bis(5'-adenosyl) triphosphate + H2O <=> ADP + AMP (R00187, EC 3.6.1.29). Catalysed by bis(5'-adenosyl)-triphosphatase: FHIT (116949267).
* 4-Hydroxy-2-oxoglutarate <=> Glyoxylate. 4-Hydroxy-2-oxoglutarate <=> Pyruvate + Glyoxylate (R00470, EC 4.1.3.16). Catalysed by 4-hydroxy-2-oxoglutarate aldolase: HOGA1.
* L-Asparagine <=> L-Aspartate. L-Asparagine + H2O <=> L-Aspartate + Ammonia (R00485, EC 3.5.1.1). Catalysed by L-asparaginase / beta-aspartyl-peptidase: 116946496, ASRGL1 (116957793).
* ITP <=> IDP. ITP + H2O <=> IDP + Orthophosphate (R00719, EC 3.6.1.5). Catalysed by apyrase: 116940713, 116941361.
* IDP <=> IMP. IDP + H2O <=> IMP + Orthophosphate (R00961, EC 3.6.1.5, 3.6.1.6). Catalysed by apyrase: 116940713, 116941361; ectonucleoside triphosphate diphosphohydrolase 5/6: ENTPD5, 116953857; ectonucleoside triphosphate diphosphohydrolase 4: ENTPD4.
* ITP <=> IMP. ITP + H2O <=> IMP + Diphosphate (R00720, EC 3.6.1.66). Catalysed by XTP/dITP diphosphohydrolase: ITPA.
* ITP <=> IDP. ATP + IDP <=> ADP + ITP (R00722, EC 2.7.4.6). Catalysed by nucleoside-diphosphate kinase: 103091858, 116938091, NME6, NME7; adenylate/nucleoside-diphosphate kinase: AK9.
* Ethanol <=> Acetaldehyde. Ethanol + NADP+ <=> Acetaldehyde + NADPH + H+ (R00746, EC 1.1.1.2). Catalysed by alcohol dehydrogenase (NADP+): AKR1A1.
* Ethanol <=> Acetaldehyde. Ethanol + NAD+ <=> Acetaldehyde + NADH + H+ (R00754, EC 1.1.1.1). Catalysed by S-(hydroxymethyl)glutathione dehydrogenase / alcohol dehydrogenase: ADH5.
* D-Sorbitol <=> D-Fructose. D-Sorbitol + NAD+ <=> D-Fructose + NADH + H+ (R00875, EC 1.1.1.14). Catalysed by L-iditol 2-dehydrogenase: SORD.
* beta-Alanyl-L-arginine <=> beta-Alanine. ATP + L-Arginine + beta-Alanine <=> ADP + Orthophosphate + beta-Alanyl-L-arginine (R00912, EC 6.3.2.11). Catalysed by carnosine synthase: CARNS1.
* P1,P4-Bis(5'-uridyl) tetraphosphate <=> UTP. P1,P4-Bis(5'-uridyl) tetraphosphate + H2O <=> UTP + UMP (R00969, EC 3.6.1.17). Catalysed by bis(5'-nucleosidyl)-tetraphosphatase: NUDT2.
* Dolichyl phosphate D-mannose <=> GDP-mannose + Dolichyl phosphate. GDP-mannose + Dolichyl phosphate <=> GDP + Dolichyl phosphate D-mannose (R01009, EC 2.4.1.83). Catalysed by dolichol-phosphate mannosyltransferase: DPM1 (116952079); dolichol-phosphate mannosyltransferase subunit 3: DPM3 (116950769).
* D-Ribose <=> D-Ribose 5-phosphate. ATP + D-Ribose <=> ADP + D-Ribose 5-phosphate (R01051, EC 2.7.1.15). Catalysed by ribokinase: RBKS (116947713).
